A KEGG organism pathway
Organism: Salmonella enterica subsp. enterica serovar Paratyphi B (Prokaryotes > Bacteria > Enterobacteria > Salmonella)
Genes are placed on KEGG's reference pathway by orthology. The organism may not use every step.

[Reaction sequence 1]
Step 1: Ascorbate => L-Ascorbate 6-phosphate. Protein N(pi)-phospho-L-histidine + Ascorbate <=> Protein histidine + L-Ascorbate 6-phosphate (R07671, EC 2.7.1.194). Catalysed by ascorbate PTS system EIIA or EIIAB component: SPAB_00629, SPAB_05519; ascorbate PTS system EIIB component: SPAB_00631, SPAB_02604, SPAB_05518; ascorbate PTS system EIIC component: SPAB_00632, SPAB_02605, SPAB_05517.
Step 2: L-Ascorbate 6-phosphate => 3-Dehydro-L-gulonate 6-phosphate. L-Ascorbate 6-phosphate + H2O <=> 3-Dehydro-L-gulonate 6-phosphate (R07677, EC 3.1.1.-). Catalysed by L-ascorbate 6-phosphate lactonase: SPAB_05516.
Step 3: 3-Dehydro-L-gulonate 6-phosphate => L-Xylulose 5-phosphate. 3-Dehydro-L-gulonate 6-phosphate + H+ <=> L-Xylulose 5-phosphate + CO2 (R07125, EC 4.1.1.85). Catalysed by 3-dehydro-L-gulonate-6-phosphate decarboxylase: SPAB_04566, SPAB_05520.
Step 4: L-Xylulose 5-phosphate => L-Ribulose 5-phosphate. L-Ribulose 5-phosphate <=> L-Xylulose 5-phosphate (R03244, EC 5.1.3.22). Catalysed by L-ribulose-5-phosphate 3-epimerase: SPAB_04567, SPAB_05521.
Step 5: L-Ribulose 5-phosphate <=> D-Xylulose 5-phosphate (R05850, EC 5.1.3.4). Catalysed by L-ribulose-5-phosphate 4-epimerase: SPAB_00128, SPAB_04568, SPAB_05522.

[Further reactions]
UDP-glucose => UDP-glucuronate. UDP-glucose + H2O + 2 NAD+ <=> UDP-glucuronate + 2 NADH + 2 H+ (R00286, EC 1.1.1.22). Catalysed by UDPglucose 6-dehydrogenase: SPAB_00953.
D-Glucarate <=> 5-Dehydro-4-deoxy-D-glucarate. D-Glucarate <=> 5-Dehydro-4-deoxy-D-glucarate + H2O (R02752, EC 4.2.1.40). Catalysed by glucarate dehydratase: SPAB_03681.
5-Dehydro-4-deoxy-D-glucarate <=> 2-Hydroxy-3-oxopropanoate + Pyruvate. 5-Dehydro-4-deoxy-D-glucarate <=> Pyruvate + 2-Hydroxy-3-oxopropanoate (R02754, EC 4.1.2.20). Catalysed by 2-dehydro-3-deoxyglucarate aldolase: SPAB_04055.
2-Hydroxy-3-oxopropanoate + Pyruvate <=> 2-Dehydro-3-deoxy-D-glucarate (R03277, EC 4.1.2.20). Catalysed by 2-dehydro-3-deoxyglucarate aldolase: SPAB_04055.
D-Glucarate <=> 2-Dehydro-3-deoxy-D-glucarate. D-Glucarate <=> 2-Dehydro-3-deoxy-D-glucarate + H2O (R08056, EC 4.2.1.40). Catalysed by glucarate dehydratase: SPAB_03681.
3-Dehydro-L-gulonate <=> (4R,5S)-4,5,6-Trihydroxy-2,3-dioxohexanoate. 3-Dehydro-L-gulonate + NAD+ <=> (4R,5S)-4,5,6-Trihydroxy-2,3-dioxohexanoate + NADH + H+ (R02637, EC 1.1.1.130). Catalysed by 3-dehydro-L-gulonate 2-dehydrogenase: SPAB_04559.
3-Dehydro-L-gulonate <=> (4R,5S)-4,5,6-Trihydroxy-2,3-dioxohexanoate. 3-Dehydro-L-gulonate + NADP+ <=> (4R,5S)-4,5,6-Trihydroxy-2,3-dioxohexanoate + NADPH + H+ (R02639, EC 1.1.1.130). Catalysed by 3-dehydro-L-gulonate 2-dehydrogenase: SPAB_04559.
D-Galactarate <=> 5-Dehydro-4-deoxy-D-glucarate. D-Galactarate <=> 5-Dehydro-4-deoxy-D-glucarate + H2O (R05608, EC 4.2.1.42). Catalysed by galactarate dehydratase: SPAB_04058; L-talarate/galactarate dehydratase: SPAB_04594.
3-Dehydro-L-gulonate => 3-Dehydro-L-gulonate 6-phosphate. 3-Dehydro-L-gulonate + ATP <=> 3-Dehydro-L-gulonate 6-phosphate + ADP (R07127, EC 2.7.1.53). Catalysed by L-xylulokinase: SPAB_04565.

The pathway described above: Ascorbate and aldarate metabolism - Salmonella enterica subsp. enterica serovar Paratyphi B
KEGG pathway spq00053
Class: Metabolism > Carbohydrate metabolism

[Modules complete in this genome]
Ascorbate degradation, ascorbate => D-xylulose-5P (M00550)
